EMBL GEMs Elusimicrobium minutum Pei191: Methylglyoxal Metabolism
Organism: Elusimicrobium minutum Pei191
3 reactions and 3 genes.
The model file names no subsystems; reactions are grouped by the subsystem or pathway that their identifiers have in BiGG, VMH, KEGG or MetaCyc, so a group may be only a fragment of its pathway.

1. Hydroxyacylglutathione hydrolase (GLYOX), EC 3.1.2.6
   H2O + (R)-S-Lactoylglutathione -> Reduced glutathione + H+ + D-Lactate  (cytosol)
   Genes: WP_012414544.1

2. Methylglyoxal synthase (MGSA), EC 4.2.3.3
   Dihydroxyacetone phosphate -> Methylglyoxal + Phosphate  (cytosol)
   Genes: WP_012414213.1 or WP_012414873.1 (can also be spontaneous)

3. L-Lactaldehyde:NADP+ 1-oxidoreductase (LALDO3), EC 1.2.1.49
   H+ + Methylglyoxal + NADPH -> L-Lactaldehyde + NADP+  (cytosol)